Pentose phosphate pathway in Homo sapiens
Subsystem of S1SBMLmodel (Benjamin-Reyes-S/MitoCore-curation-workflow), a genome-scale metabolic model of Homo sapiens. It holds 14 reactions and 7 genes.

1. G6PDH2r beta-D-Glucose 6-phosphate + NADP+ --> D-Glucono-1,5-lactone 6-phosphate + NADPH + H+ (G6PDH2r_GPRSPLIT_1), EC 1.1.1.49
   NADP [cytosol] + D-Glucose 6-phosphate [cytosol] + 3.34672e-06 Pseudo-metabolite of protein ENSG00000160211 [sMOMENT] + 0.000198317 prot_pool pseudometabolite for unmeasured proteins [autoPACMEN] => H [cytosol] + NADPH [cytosol] + D-Glucono-1,5-lactone 6-phosphate [cytosol]
   Genes: G6PD
   KEGG R02736

2. PGL D-Glucono-1,5-lactone 6-phosphate + H2O --> 6-Phospho-D-gluconate (PGL_GPRSPLIT_1), EC 3.1.1.31
   H2O [cytosol] + D-Glucono-1,5-lactone 6-phosphate [cytosol] + 1.9425e-05 Pseudo-metabolite of protein ENSG00000130313 [sMOMENT] + 0.000535101 prot_pool pseudometabolite for unmeasured proteins [autoPACMEN] => H [cytosol] + 6-Phospho-D-gluconate [cytosol]
   Genes: PGLS
   KEGG R02035

3. GND 6-Phospho-D-gluconate + NADP+ --> D-Ribulose 5-phosphate + CO2 + NADPH + H+ (GND_GPRSPLIT_1_TG_forward), EC 1.1.1.44
   NADP [cytosol] + 6-Phospho-D-gluconate [cytosol] + 1.42816e-05 Pseudo-metabolite of protein ENSG00000142657 [sMOMENT] + 0.000758926 prot_pool pseudometabolite for unmeasured proteins [autoPACMEN] => NADPH [cytosol] + CO2 [cytosol] + D-Ribulose 5-phosphate [cytosol]
   Genes: PGD
   KEGG R01528

4. RPE D-Ribulose 5-phosphate --> D-Xylulose 5-phosphate (RPE_TG_forward), EC 5.1.3.1
   D-Ribulose 5-phosphate [cytosol] + 8.2748e-06 prot_pool pseudometabolite for unmeasured proteins [autoPACMEN] => D-Xylulose 5-phosphate [cytosol]
   Genes: RPEL1
   KEGG R01529

5. RPE D-Ribulose 5-phosphate --> D-Xylulose 5-phosphate (RPE_TG_reverse), EC 5.1.3.1
   D-Xylulose 5-phosphate [cytosol] + 8.2748e-06 prot_pool pseudometabolite for unmeasured proteins [autoPACMEN] => D-Ribulose 5-phosphate [cytosol]
   Genes: RPEL1
   KEGG R01529

6. GND 6-Phospho-D-gluconate + NADP+ --> D-Ribulose 5-phosphate + CO2 + NADPH + H+ (GND_GPRSPLIT_1_TG_reverse), EC 1.1.1.44
   NADPH [cytosol] + CO2 [cytosol] + D-Ribulose 5-phosphate [cytosol] + 1.67336e-05 Pseudo-metabolite of protein ENSG00000142657 [sMOMENT] + 0.000889224 prot_pool pseudometabolite for unmeasured proteins [autoPACMEN] => NADP [cytosol] + 6-Phospho-D-gluconate [cytosol]
   Genes: PGD
   KEGG R01528

7. RPI D-Ribose 5-phosphate --> D-Ribulose 5-phosphate (RPI_GPRSPLIT_1_TG_reverse), EC 5.3.1.6
   D-Ribulose 5-phosphate [cytosol] + 1.1047e-07 Pseudo-metabolite of protein ENSG00000153574 [sMOMENT] + 3.67524e-06 prot_pool pseudometabolite for unmeasured proteins [autoPACMEN] => D-Ribose 5-phosphate [cytosol]
   Genes: RPIA
   KEGG R01056

8. RPI D-Ribose 5-phosphate --> D-Ribulose 5-phosphate (RPI_GPRSPLIT_1_TG_forward), EC 5.3.1.6
   D-Ribose 5-phosphate [cytosol] + 1.1047e-07 Pseudo-metabolite of protein ENSG00000153574 [sMOMENT] + 3.67524e-06 prot_pool pseudometabolite for unmeasured proteins [autoPACMEN] => D-Ribulose 5-phosphate [cytosol]
   Genes: RPIA
   KEGG R01056

9. TKT1 D-Ribose 5-phosphate + D-Xylulose 5-phosphate --> Sedoheptulose 7-phosphate + D-Glyceraldehyde 3-phosphate (TKT1_GPRSPLIT_1_TG_forward), EC 2.2.1.1
   D-Ribose 5-phosphate [cytosol] + D-Xylulose 5-phosphate [cytosol] + 0.000205761 Pseudo-metabolite of protein ENSG00000163931 [sMOMENT] + 0.0139667 prot_pool pseudometabolite for unmeasured proteins [autoPACMEN] => D-Glyceraldehyde 3-phosphate [cytosol] + Sedoheptulose 7-phosphate [cytosol]
   Genes: TKT
   KEGG R01641

10. TKT1 D-Ribose 5-phosphate + D-Xylulose 5-phosphate --> Sedoheptulose 7-phosphate + D-Glyceraldehyde 3-phosphate (TKT1_GPRSPLIT_1_TG_reverse), EC 2.2.1.1
   D-Glyceraldehyde 3-phosphate [cytosol] + Sedoheptulose 7-phosphate [cytosol] + 0.000205761 Pseudo-metabolite of protein ENSG00000163931 [sMOMENT] + 0.0139667 prot_pool pseudometabolite for unmeasured proteins [autoPACMEN] => D-Ribose 5-phosphate [cytosol] + D-Xylulose 5-phosphate [cytosol]
   Genes: TKT
   KEGG R01641

11. TKT2 D-Erythrose 4-phosphate + D-Xylulose 5-phosphate --> beta-D-Fructose 6-phosphate + D-Glyceraldehyde 3-phosphate (TKT2_GPRSPLIT_1_TG_forward), EC 2.2.1.1
   D-Xylulose 5-phosphate [cytosol] + D-Erythrose 4-phosphate [cytosol] + 0.000205761 Pseudo-metabolite of protein ENSG00000163931 [sMOMENT] + 0.0139667 prot_pool pseudometabolite for unmeasured proteins [autoPACMEN] => D-Glyceraldehyde 3-phosphate [cytosol] + D-Fructose 6-phosphate [cytosol]
   Genes: TKT
   KEGG R01830

12. TALA Sedoheptulose 7-phosphate + D-Glyceraldehyde 3-phosphate --> D-Erythrose 4-phosphate + beta-D-Fructose 6-phosphate (TALA_GPRSPLIT_1_TG_reverse), EC 2.2.1.2
   D-Fructose 6-phosphate [cytosol] + D-Erythrose 4-phosphate [cytosol] + 2.00417e-05 Pseudo-metabolite of protein ENSG00000177156 [sMOMENT] + 0.000752365 prot_pool pseudometabolite for unmeasured proteins [autoPACMEN] => D-Glyceraldehyde 3-phosphate [cytosol] + Sedoheptulose 7-phosphate [cytosol]
   Genes: TALDO1
   KEGG R01827

13. TALA Sedoheptulose 7-phosphate + D-Glyceraldehyde 3-phosphate --> D-Erythrose 4-phosphate + beta-D-Fructose 6-phosphate (TALA_GPRSPLIT_1_TG_forward), EC 2.2.1.2
   D-Glyceraldehyde 3-phosphate [cytosol] + Sedoheptulose 7-phosphate [cytosol] + 2.00417e-05 Pseudo-metabolite of protein ENSG00000177156 [sMOMENT] + 0.000752365 prot_pool pseudometabolite for unmeasured proteins [autoPACMEN] => D-Fructose 6-phosphate [cytosol] + D-Erythrose 4-phosphate [cytosol]
   Genes: TALDO1
   KEGG R01827

14. TKT2 D-Erythrose 4-phosphate + D-Xylulose 5-phosphate --> beta-D-Fructose 6-phosphate + D-Glyceraldehyde 3-phosphate (TKT2_GPRSPLIT_1_TG_reverse), EC 2.2.1.1
   D-Glyceraldehyde 3-phosphate [cytosol] + D-Fructose 6-phosphate [cytosol] + 0.000205761 Pseudo-metabolite of protein ENSG00000163931 [sMOMENT] + 0.0139667 prot_pool pseudometabolite for unmeasured proteins [autoPACMEN] => D-Xylulose 5-phosphate [cytosol] + D-Erythrose 4-phosphate [cytosol]
   Genes: TKT
   KEGG R01830